bin_2_unicycler (gzampieri/coco_paper): Transport, extracellular
Organism: an organism or community that the file does not name
25 reactions and 19 genes.
The model file names no subsystems; reactions are grouped by the subsystem or pathway that their identifiers have in BiGG, VMH, KEGG or MetaCyc, so a group may be only a fragment of its pathway.

- 4-Aminobutanoate [extracellular space] + H+ [extracellular space] <=> 4-Aminobutanoate [cytosol] + H+ [cytosol]. 4 aminobutyrate reversible transport in via proton symport, no gene assigned.
- Acetaldehyde [extracellular space] <=> Acetaldehyde [cytosol]. Acetaldehyde reversible transport, spontaneous (no gene).
- Phosphoenolpyruvate [cytosol] + N-Acetyl-D-mannosamine [extracellular space] => N-Acetyl-D-mannosamine 6-phosphate [cytosol] + Pyruvate [cytosol]. N-acetyl-D-mannosamine transport via PTS, encoded by bin_2_unicycler__2_126 and bin_2_unicycler__2_127.
- N-Acetylneuraminate [extracellular space] + H+ [extracellular space] => N-Acetylneuraminate [cytosol] + H+ [cytosol]. N-acetylneuraminate proton symport, encoded by bin_2_unicycler__58_6.
- Benzoate [extracellular space] <=> Benzoate [cytosol]. Benzoate transport (diffusion), spontaneous (no gene).
- Choline [extracellular space] + H+ [extracellular space] <=> Choline [cytosol] + H+ [cytosol]. Choline transport via proton symport, no gene assigned.
- CO2 [extracellular space] <=> CO2 [cytosol]. CO2 transporter via diffusion, spontaneous (no gene).
- Gamma-butyrobetaine [cytosol] + L-Carnitine [extracellular space] => L-Carnitine [cytosol] + Gamma-butyrobetaine [extracellular space]. Carnitine/butyrobetaine antiporter, no gene assigned.
- ATP [cytosol] + H2O [cytosol] + Deoxyribose [extracellular space] => ADP [cytosol] + H+ [cytosol] + Phosphate [cytosol] + Deoxyribose [cytosol]. Deoxyribose transport via ABC system, encoded by bin_2_unicycler__16_15.
- Phosphoenolpyruvate [cytosol] + D-Fructose [extracellular space] => D-Fructose 6-phosphate [cytosol] + Pyruvate [cytosol]. Fructose transport via PEP:Pyr PTS (f6p generating), encoded by bin_2_unicycler__2_126 and bin_2_unicycler__2_127.
- H2O [extracellular space] <=> H2O [cytosol]. H2O transport via diffusion, spontaneous (no gene).
- Hydrogen sulfide [extracellular space] <=> Hydrogen sulfide [cytosol]. H2St, spontaneous (no gene).
- H+ [extracellular space] + Potassium [extracellular space] => H+ [cytosol] + Potassium [cytosol]. Potassium reversible transport  via proton symport, encoded by bin_2_unicycler__9_36.
- ATP [cytosol] + H2O [cytosol] + Maltopentaose [extracellular space] => ADP [cytosol] + H+ [cytosol] + Maltopentaose [cytosol] + Phosphate [cytosol]. Maltopentaose transport via ABC system, encoded by bin_2_unicycler__2_198.
- ATP [cytosol] + H2O [cytosol] + Maltotetraose [extracellular space] => ADP [cytosol] + H+ [cytosol] + Maltotetraose [cytosol] + Phosphate [cytosol]. Maltotetraose transport via ABC system (EC 3.6.3), encoded by bin_2_unicycler__2_198.
- Sodium [cytosol] + H+ [extracellular space] => H+ [cytosol] + Sodium [extracellular space]. Sodium proton antiporter  HNA is 11, encoded by bin_2_unicycler__1_222 or bin_2_unicycler__1_223 or bin_2_unicycler__1_224 or bin_2_unicycler__1_225 or bin_2_unicycler__1_226 or bin_2_unicycler__1_227 or (bin_2_unicycler__1_215 and bin_2_unicycler__1_219 and bin_2_unicycler__1_220) or (bin_2_unicycler__1_215 and bin_2_unicycler__1_220 and bin_2_unicycler__1_226) or (bin_2_unicycler__1_215 and bin_2_unicycler__1_218 and bin_2_unicycler__1_219 and bin_2_unicycler__1_220) or (bin_2_unicycler__1_215 and bin_2_unicycler__1_218 and bin_2_unicycler__1_220 and bin_2_unicycler__1_226) or (bin_2_unicycler__1_215 and bin_2_unicycler__1_219 and bin_2_unicycler__1_220 and bin_2_unicycler__1_224) or (bin_2_unicycler__1_215 and bin_2_unicycler__1_220 and bin_2_unicycler__1_224 and bin_2_unicycler__1_226) or (bin_2_unicycler__1_215 and bin_2_unicycler__1_218 and bin_2_unicycler__1_219 and bin_2_unicycler__1_220 and bin_2_unicycler__1_224) or (bin_2_unicycler__1_215 and bin_2_unicycler__1_218 and bin_2_unicycler__1_220 and bin_2_unicycler__1_224 and bin_2_unicycler__1_226).
- Ammonium [extracellular space] <=> Ammonium [cytosol]. Ammonia reversible transport, spontaneous (no gene).
- Nitric oxide [extracellular space] <=> Nitric oxide [cytosol]. NO transport (diffusion), no gene assigned.
- O2 [extracellular space] <=> O2 [cytosol]. O2 transport  diffusion, spontaneous (no gene).
- H+ [extracellular space] + Phosphate [extracellular space] <=> H+ [cytosol] + Phosphate [cytosol]. Phosphate reversible transport via symport, encoded by bin_2_unicycler__9_64.
- Ornithine [cytosol] + Putrescine [extracellular space] <=> Putrescine [cytosol] + Ornithine [extracellular space]. Putrescine/ornithine antiporter, no gene assigned.
- Pyridoxine [extracellular space] <=> Pyridoxine [cytosol]. Pyridoxine transport via diffusion, no gene assigned.
- 2 Sodium [extracellular space] + Sulfate [extracellular space] => 2 Sodium [cytosol] + Sulfate [cytosol]. SO4t4 2, encoded by bin_2_unicycler__45_13.
- Spermidine [cytosol] + H+ [extracellular space] => H+ [cytosol] + Spermidine [extracellular space]. Spermidine transport out via proton antiport, encoded by bin_2_unicycler__2_86.
- H+ [extracellular space] + Xanthosine [extracellular space] <=> H+ [cytosol] + Xanthosine [cytosol]. Xanthosine transport in via proton symport, no gene assigned.